A KEGG organism pathway
Organism: Lactobacillus delbrueckii subsp. bulgaricus ATCC 11842 (Prokaryotes > Bacteria > Bacilli > Lactobacillus)
The steps and any description are KEGG's general ones. This genome's genes are matched to them by orthology.

Reactions
  3-Methyl-2-oxobutanoic acid <=> L-Valine. L-Valine + 2-Oxoglutarate <=> 3-Methyl-2-oxobutanoic acid + L-Glutamate (R01214, EC 2.6.1.42). Catalysed by branched-chain amino acid aminotransferase: ilvE (Ldb1305).
  (S)-3-Methyl-2-oxopentanoic acid <=> L-Isoleucine. L-Isoleucine + 2-Oxoglutarate <=> (S)-3-Methyl-2-oxopentanoic acid + L-Glutamate (R02199, EC 2.6.1.42). Catalysed by branched-chain amino acid aminotransferase: ilvE.
  L-Aspartate => 4-Phospho-L-aspartate. ATP + L-Aspartate <=> ADP + 4-Phospho-L-aspartate (R00480, EC 2.7.2.4). Catalysed by aspartate kinase: ask (Ldb1349).
  4-Phospho-L-aspartate => L-Aspartate 4-semialdehyde. L-Aspartate 4-semialdehyde + Orthophosphate + NADP+ <=> 4-Phospho-L-aspartate + NADPH + H+ (R02291, EC 1.2.1.11). Catalysed by aspartate-semialdehyde dehydrogenase: asd (Ldb1348).
  2-Oxoadipate <=> L-2-Aminoadipate. L-2-Aminoadipate + 2-Oxoglutarate <=> 2-Oxoadipate + L-Glutamate (R01939, EC 2.6.1.39). Catalysed by 2-aminoadipate transaminase: Ldb0807.
  2-Oxobutanoate <=> (S)-2-Aminobutanoate. (S)-2-Aminobutanoate + 2-Oxoglutarate <=> 2-Oxobutanoate + L-Glutamate (R10991, EC 2.6.1.42). Catalysed by branched-chain amino acid aminotransferase: ilvE.
  4-Methyl-2-oxopentanoate <=> L-Leucine. L-Leucine + 2-Oxoglutarate <=> 4-Methyl-2-oxopentanoate + L-Glutamate (R01090, EC 2.6.1.42). Catalysed by branched-chain amino acid aminotransferase: ilvE.
  L-Alanine <=> Pyruvate. L-Alanine + Glyoxylate <=> Pyruvate + Glycine (R00369, EC 2.6.1.-). Catalysed by 2-aminoadipate transaminase: Ldb0807.
  Links 2-Oxo-5-methylthiopentanoic acid and Homomethionine. 2-Oxo-5-methylthiopentanoic acid + L-Amino acid <=> Homomethionine + 2-Oxo acid (R08622, EC 2.6.1.-). Catalysed by branched-chain amino acid aminotransferase: ilvE.
  Links 2-Oxo-6-methylthiohexanoic acid and Dihomomethionine. 2-Oxo-6-methylthiohexanoic acid + L-Amino acid <=> Dihomomethionine + 2-Oxo acid (R08626, EC 2.6.1.-). Catalysed by branched-chain amino acid aminotransferase: ilvE.

The pathway described above: 2-Oxocarboxylic acid metabolism - Lactobacillus delbrueckii subsp. bulgaricus ATCC 11842
KEGG pathway ldb01210
Class: Pathway map
